Organism: Homo sapiens
Category: Metabolic

Summary
A triglyceride (TG, triacylglycerol, TAG, or triacylglyceride) is an ester derived from glycerol and three fatty acids. Triglycerides are the main constituents of body fat in humans and other animals, as well as vegetable fat. They are also present in the blood to enable the bidirectional transference of adipose fat and blood glucose from the liver, and are a major component of human skin oils. (Wikipedia) De novo biosynthesis of triglycerides is also known as the phosphatidic acid pathway, and it is mainly associated with the liver and adipose tissue. All membrane-localized enzymes are coloured dark green in the image. First, dihydroxyacetone phosphate (or glycerone phosphate) from glycolysis is used by the cytosolic enzyme glycerol-3-phosphate dehydrogenase [NAD(+)] to synthesize sn-glycerol 3-phosphate. Second, the mitochondrial outer membrane enzyme glycerol-3-phosphate acyltransferase esterifies an acyl-group to the sn-1 position of sn-glycerol 3-phosphate to form 1-acyl-sn-glycerol 3-phosphate (lysophosphatidic acid or LPA). The next three steps are localized to the endoplasmic reticulum membrane. The enzyme 1-acyl-sn-glycerol-3-phosphate acyltransferase converts LPA into phosphatidic acid (1,2-diacyl-sn-glycerol 3-phosphate) by esterifying an acyl-group to the sn-2 position of the glycerol backbone. Next, magnesium-dependent phosphatidate phosphatase catalyzes the conversion of phosphatidic acid into diacylglycerol. Last, the enzyme diacylglycerol O-acyltransferase synthesizes triacylglycerol from diacylglycerol and a fatty acyl-CoA.

Reactions and transport
1. NADH + Dihydroxyacetone phosphate + Hydrogen Ion => NAD + Glycerol 3-phosphate; catalyst: Glycerol-3-phosphate dehydrogenase [NAD(+)], cytoplasmic (GPD1)
2. Heneicosanoyl-CoA + Glycerol 3-phosphate => Coenzyme A + LPA(21:0/0:0); catalyst: Glycerol-3-phosphate acyltransferase 1, mitochondrial (GPAM)
3. LPA(21:0/0:0) + Octanoyl-CoA => Coenzyme A + PA(21:0/8:0); catalyst: 1-acyl-sn-glycerol-3-phosphate acyltransferase alpha (AGPAT1)
4. Water + PA(21:0/8:0) => DG(21:0/8:0/0:0) + Phosphate; catalyst: Phosphatidate phosphatase LPIN1 (LPIN1)
5. Isohexadecanoyl-CoA + DG(21:0/8:0/0:0) => TG(21:0/8:0/i-16:0) + Coenzyme A; catalyst: Diacylglycerol O-acyltransferase 1 (DGAT1)

Linked pathways
Glycolysis via Dihydroxyacetone phosphate

Proteins
Glycerol-3-phosphate acyltransferase 1, mitochondrial (GPAM, Q9HCL2); Glycerol-3-phosphate dehydrogenase [NAD(+)], cytoplasmic (GPD1, P21695); 1-acyl-sn-glycerol-3-phosphate acyltransferase alpha (AGPAT1, Q99943); Diacylglycerol O-acyltransferase 1 (DGAT1, O75907); Phosphatidate phosphatase LPIN1 (LPIN1, Q14693)

Metabolites
Coenzyme A; DG(21:0/8:0/0:0); Dihydroxyacetone phosphate; Glycerol 3-phosphate; Heneicosanoyl-CoA; Hydrogen Ion; Isohexadecanoyl-CoA; LPA(21:0/0:0); NAD; NADH; Octanoyl-CoA; PA(21:0/8:0); Phosphate; TG(21:0/8:0/i-16:0); Water

References
PMID 18238778, PMID 21873652, PMID 16214399, PMID 8944226, PMID 24549054, PMID 7772607, PMID 14702039, PMID 17974005

Pathway: De Novo Triacylglycerol Biosynthesis TG(21:0/8:0/i-16:0) (SMP0035510, PW036412)